One subsystem of AGORA2 Escherichia coli APEC O1, a genome-scale metabolic model of Escherichia coli APEC O1, version 2.01: 21 reactions and 36 genes.

1. Hexosaminidase, EC 3.2.1.52
   N,N-diacetylchitobiose + Water <=> 2 N-acetyl-D-glucosamine  (cytosol)
   Genes: WP_000529276.1

2. UDPglucosamine 4-epimerase
   UDP-glucosamine <=> UDP-galactosamine  (cytosol)
   Genes: APECO1_RS03665 or WP_001265445.1

3. Hexokinase (D-Glucosamine:ATP), EC 2.7.1.1, 2.7.1.8
   ATP + D-Glucosamine => ADP + D-Glucosamine 6-phosphate + proton  (cytosol)
   Genes: APECO1_RS12110 or WP_001207098.1

4. Glucosamine-6-Phosphate Deaminase, EC 3.5.99.6
   D-Glucosamine 6-phosphate + Water => D-Fructose 6-phosphate + Ammonium  (cytosol)
   Genes: WP_000766886.1 or APECO1_RS03245 or WP_001237072.1

5. Glutamine-Fructose-6-Phosphate Transaminase, EC 2.6.1.16
   D-Fructose 6-phosphate + L-glutamine => D-Glucosamine 6-phosphate + L-glutamate  (cytosol)
   Genes: 405955.13.4185.peg

6. Phosphoacetylglucosamine Mutase, EC 5.4.2.3
   N-acetyl-D-glucosamine 6-phosphate(2-) <=> N-Acetyl-D-glucosamine 1-phosphate  (cytosol)
   Genes: WP_000090651.1 or APECO1_RS25560 or WP_000816460.1

7. UDP-N-Acetylglucosamine Diphosphorylase, EC 2.7.7.23
   N-Acetyl-D-glucosamine 1-phosphate + proton + UTP => Diphosphate + UDP-N-acetyl-alpha-D-glucosamine(2-)  (cytosol)
   Genes: 405955.13.4186_5_4.peg

8. UDP-N-acetylglucosamine 2-epimerase, EC 5.1.3.14
   UDP-N-acetyl-alpha-D-glucosamine(2-) <=> UDP-N-acetyl-D-mannosamine  (cytosol)
   Genes: WP_000723250.1 or APECO1_RS21555 or WP_000866674.1 or APECO1_RS17160

9. UDP-N-acetyl-D-mannosamine oxidoreductase, EC 1.1.1.336
   Water + 2 Nicotinamide adenine dinucleotide + UDP-N-acetyl-D-mannosamine => 3 proton + 2 Nicotinamide adenine dinucleotide - reduced + UDP-N-acetyl-D-mannosaminouronate  (cytosol)
   Genes: APECO1_RS21560 or WP_000006614.1

10. UDP-N-acetyl-D-glucosamine 2-epimerase (Hydrolysis), EC 3.2.1.183, 5.1.3.14, 5.1.3.7
   Water + UDP-N-acetyl-alpha-D-glucosamine(2-) <=> N-acetyl-D-mannosamine + proton + UDP  (cytosol)
   Genes: APECO1_RS21555 or WP_000866674.1 or APECO1_RS17160 or WP_000723250.1

11. N-acetylneuraminate synthase, EC 2.5.1.56, 4.1.3.19
   N-acetyl-D-mannosamine + Water + Phosphoenolpyruvate => N-acetylneuraminate + hydrogenphosphate  (cytosol)
   Genes: (WP_000066000.1 or APECO1_RS17170) or WP_001001005.1

12. N-Acetylneuraminate lyase, EC 4.1.3.3
   N-acetylneuraminate => N-acetyl-D-mannosamine + Pyruvate  (cytosol)
   Genes: (APECO1_RS18540 or WP_000224714.1) or (WP_000224714.1 or APECO1_RS18540)

13. N-Acetyl-D-Mannosamine Kinase, EC 2.7.1.60
   N-acetyl-D-mannosamine + ATP => N-acetyl-D-mannosamine 6-phosphate(2-) + ADP + proton  (cytosol)
   Genes: WP_000209056.1 or APECO1_RS18525

14. N-Acetylneuraminate 9-Phosphate Pyruvate-Lyase (Pyruvate-Phosphorylating), EC 2.5.1.57
   N-acetyl-D-mannosamine 6-phosphate(2-) + Water + Phosphoenolpyruvate => N-Acetylneuraminate 9-phosphate + hydrogenphosphate  (cytosol)
   Genes: WP_001001005.1

15. N-acetylmannosamine 6-phosphate epimerase, EC 5.1.3.9
   N-acetyl-D-mannosamine 6-phosphate(2-) <=> N-acetyl-D-glucosamine 6-phosphate(2-)  (cytosol)
   Genes: APECO1_RS18530

16. N-Acetylglucosamine-6-Phosphate Deacetylase, EC 3.5.1.25
   N-acetyl-D-glucosamine 6-phosphate(2-) + Water => Acetate + D-Glucosamine 6-phosphate  (cytosol)
   Genes: WP_001298321.1 or WP_000271154.1 or APECO1_RS03240

17. N-Acetyl-D-mannosamine 6-phosphate hydrolase
   N-acetyl-D-mannosamine + hydrogenphosphate <=> N-acetyl-D-mannosamine 6-phosphate(2-) + Water  (cytosol)
   Genes: WP_001298457.1

18. CMP Sialic Acid Synthase, EC 2.7.7.43
   N-acetylneuraminate + CTP => CMP-N-acetyl-beta-neuraminate(2-) + Diphosphate  (cytosol)
   Genes: APECO1_RS17165

19. UDP-N-Acetylglucosamine 4-Epimerase, EC 5.1.3.7
   UDP-N-acetyl-alpha-D-glucosamine(2-) <=> UDP-N-acetyl-D-galactosamine(2-)  (cytosol)
   Genes: APECO1_RS03665 or (APECO1_RS03665 or WP_001265445.1)

20. UDP-N-acetylglucosamine acyltransferase, EC 2.3.1.129
   (R)-3-Hydroxytetradecanoyl-[acyl-carrier protein] + UDP-N-acetyl-alpha-D-glucosamine(2-) <=> acyl carrier protein + UDP-3-O-(3-hydroxytetradecanoyl)-N-acetylglucosamine  (cytosol)
   Genes: APECO1_RS00955 or WP_000565966.1

21. UDP-N-acetylglucosamine 1-carboxyvinyltransferase (EC 2.5.1.7)
   Phosphoenolpyruvate + UDP-N-acetyl-alpha-D-glucosamine(2-) <=> hydrogenphosphate + UDP-N-acetyl-3-O-(1-carboxyvinyl)-D-glucosamine  (cytosol)
   Genes: APECO1_RS18395 or WP_000357259.1

Subsystem: Aminosugar metabolism